One subsystem of AGORA2 Klebsiella pneumoniae UHKPC48, a genome-scale metabolic model of Klebsiella pneumoniae UHKPC48, version 2.01: 10 reactions and 15 genes.
Reactions are grouped by the subsystem they have in other AGORA2 strains.

1. alpha-L-fucoside fucohydrolase
   alpha-L-Fucoside + Water ⇌ L-fucose + alcohol  (cytoplasm)
   Genes: WP_002888696.1

2. CMP-N-acetylneuraminate:alpha-N-acetylneuraminyl-2,3-beta-D-galactoside alpha-2,8-N-acetylneuraminyltransferase
   CMP-N-acetyl-beta-neuraminate(2-) + alpha-N-acetylneuraminosyl-(2->3)-beta-D-galactosyl-(1->4)-beta-D-glucosylceramide(1-) ⇌ CMP + GD3 + proton  (cytoplasm)
   Genes: WP_004144656.1 or HK51_RS05470

3. CMP-N-acetylneuraminate:alpha-N-acetylneuraminyl-2,3-beta-D-galactoside alpha-2,8-N-acetylneuraminyltransferase
   alpha-N-Acetylneuraminyl-2,3-beta-D-galactosyl-R + CMP-N-acetyl-beta-neuraminate(2-) ⇌ alpha-N-Acetylneuraminyl-2,8-alpha-N-acetylneuraminyl-2,3-beta-D- galactosyl-R + CMP + proton  (cytoplasm)
   Genes: WP_004144656.1 or HK51_RS05470

4. Acylneuraminyl hydrolase
   N-acetylneuraminate + GT1b ⇌ GQ1 + Water  (cytoplasm)
   Genes: WP_002912825.1 or WP_004151964.1 or HK51_RS07085 or HK51_RS03455 or HK51_RS07810

5. Acylneuraminyl hydrolase
   N-acetylneuraminate + D-galactosyl-N-acylsphingosine + proton ⇌ N-Acetylneuraminyl-Galactosylceramide + Water  (cytoplasm)
   Genes: WP_004151964.1 or WP_002912825.1 or HK51_RS07085 or HK51_RS03455 or HK51_RS07810

6. beta-D-mannoside mannohydrolase
   beta-D-Mannoside + Water ⇌ D-Mannose + ROH  (cytoplasm)
   Genes: HK51_RS08365

7. D-Glucoside glucohydrolase, EC 3.2.1.20, 3.2.1.22
   D-Glucoside + Water ⇌ D-glucose + ROH  (cytoplasm)
   Genes: HK51_RS08365

8. beta-L-galactose-1-phosphate phosphohydrolase
   D-galactopyranose 1-phosphate + Water ⇌ L-Galactose + hydrogenphosphate  (cytoplasm)
   Genes: WP_002911505.1

9. D-Galactosyl-N-acetyl-D-galactosaminyl-(N-acetylneuraminyl)-D- galactosyl-D-glucosylceramide galactohydrolase
   ganglioside GM1 + Water ⇌ N-Acetyl-D-galactosaminyl-1,4-beta-N-acetylneuraminyl-2,3-alpha-D- galactosyl-1,4-beta-D-glucosylceramide + D-Galactose  (cytoplasm)
   Genes: WP_002892001.1 or HK51_RS14775 or HK51_RS05180

10. UDP-alpha-D-galactose:D-galactosyl-(1->4)-beta-D-glucosyl-R 3-beta-galactosyltransferase
   D-Galactosyl-1,4-beta-D-glucosyl-R + UDP-D-galactose(2-) ⇌ D-Galactosyl-1,3-beta-D-galactosyl-1,4-beta-D-glucosyl-R + proton + UDP  (cytoplasm)
   Genes: WP_002889374.1 or HK51_RS13010

Subsystem: N-glycan degradation